One subsystem of Gut microbiome atlas model msp_1049, a genome-scale metabolic model of [Clostridium] sp. CAG:451 (metagenomic species pangenome msp_1049): 16 reactions.
The model file names no subsystems; reactions are grouped by the subsystem or pathway that their identifiers have in BiGG, VMH, KEGG or MetaCyc, so a group may be only a fragment of its pathway.

reaction | equation | compartment | EC | gene rule | PMID
UDPglucose 4-epimerase | UDP-glucose ⇌ UDP-galactose | cytosol | 5.1.3.2 | - | -
UDP-D-galactopyranose furanomutase | UDP-galactose ⇌ UDP-D-galacto-1,4-furanose | cytosol | 5.4.99.9 | - | -
Galactosylglycerol galactohydrolase | H2O + Galactosylglycerol → Glycerol + Galactose | cytosol | 3.2.1.22 | - | -
1-alpha-D-Galactosyl-myo-inositol galactohydrolase | H2O + Galactinol → Galactose + L-Inositol | cytosol | 3.2.1.22 | - | -
Epimelibiose galactohydrolase | H2O + Epimelibiose → Galactose + D-Mannose | cytosol | 3.2.1.22 | - | -
Melibiitol galactohydrolase | H2O + Melibiitol → Galactose + Sorbitol | cytosol | 3.2.1.22 | - | -
ATP:D-tagatose-6-phosphate 1-phosphotransferase | ATP + D-Tagatose 6-phosphate → ADP + D-Tagatose 1,6-biphosphate | cytosol | 2.7.1.11, 2.7.1.144, 2.7.1.145, 2.7.1.56 | - | -
ITP:D-Tagatose 6-phosphate 1-phosphotransferase | ITP + D-Tagatose 6-phosphate ⇌ IDP + D-Tagatose 1,6-biphosphate | cytosol | 2.7.1.11 | - | -
CTP:D-Tagatose 6-phosphate 1-phosphotransferase | CTP + D-Tagatose 6-phosphate → CDP + D-Tagatose 1,6-biphosphate | cytosol | 2.7.1.11 | - | -
UTP:D-Tagatose 6-phosphate 1-phosphotransferase | UTP + D-Tagatose 6-phosphate → UDP + D-Tagatose 1,6-biphosphate | cytosol | 2.7.1.11 | - | -
ATP:2-dehydro-3-deoxy-galactonokinase | ATP + 2-Dehydro-3-deoxy-D-galactonate → ADP + 2-Dehydro-3-deoxy-D-galactonate 6-phosphate | cytosol | 2.7.1.58 | - | -
a-galactosidase (stachyose) | H2O + Stachyose → Galactose + Melitose | cytosol | 3.2.1.22 | - | -
Raffinose galactohydrolase | H2O + Melitose → Sucrose + Galactose | cytosol | 3.2.1.22 | - | -
alpha-D-Glucoside glucohydrolase | H2O + Sucrose → D-Glucose + D-Fructose | cytosol | 3.2.1.20, 3.2.1.26, 3.2.1.48 | - | -
rxn03838 | H2O + Manninotriose → Galactose + Melibiose | cytosol | 3.2.1.22 | - | -
alpha-D-Glucoside glucohydrolase | H2O + Melibiose → D-Glucose + Galactose | cytosol | 3.2.1.20, 3.2.1.22 | - | -

Subsystem: Galactose metabolism